Pathway: D-Amino acid metabolism - Pantoea sp. MT58
KEGG pathway pamt00470
Organism: Pantoea sp. MT58 (Prokaryotes > Bacteria > Enterobacteria > Pantoea)
The steps and any description are KEGG's general ones. This genome's genes are matched to them by orthology.
Only part of this genome's gene assignments is listed here.
Class: Metabolism > Metabolism of other amino acids

[Reactions]
L-Arginine <=> D-Arginine (R00567, EC 5.1.1.10). Catalysed by amino-acid racemase: IAI47_18995.
L-Alanine <=> D-Alanine (R00401, EC 5.1.1.1). Catalysed by alanine racemase: dadX (IAI47_08895).
L-Glutamine <=> D-Glutamine (R00579, EC 5.1.1.10). Catalysed by amino-acid racemase: IAI47_18995.
D-Glutamine => D-Glutamate. D-Glutamine + H2O <=> D-Glutamate + Ammonia (R01579, EC 3.5.1.2). Catalysed by glutaminase: glsB (IAI47_20610).
D-Glutamate => UDP-N-acetylmuramoyl-L-alanyl-D-glutamate. ATP + UDP-N-acetylmuramoyl-L-alanine + D-Glutamate <=> ADP + Orthophosphate + UDP-N-acetylmuramoyl-L-alanyl-D-glutamate (R02783, EC 6.3.2.9). Catalysed by UDP-N-acetylmuramoylalanine--D-glutamate ligase: murD (IAI47_15940).
N-Acetyl-D-glutamate <=> N-Acetyl-L-glutamate (R13097, EC 5.1.1.25). Catalysed by L-Ala-D/L-Glu epimerase / N-acetyl-D-glutamate racemase: ycjG (IAI47_09450), ycjG (IAI47_11350).
L-Glutamate <=> D-Glutamate (R00260, EC 5.1.1.3). Catalysed by glutamate racemase: murI (IAI47_00960).
L-Serine <=> D-Serine (R00589, EC 5.1.1.10). Catalysed by amino-acid racemase: IAI47_18995.
L-Ornithine <=> D-Ornithine (R00672, EC 5.1.1.10). Catalysed by amino-acid racemase: IAI47_18995.
L-Cysteine <=> D-Cysteine (R00903, EC 5.1.1.10). Catalysed by amino-acid racemase: IAI47_18995.
LL-2,6-Diaminoheptanedioate <=> meso-2,6-Diaminoheptanedioate (R02735, EC 5.1.1.7). Catalysed by diaminopimelate epimerase: dapF (IAI47_18410).
meso-2,6-Diaminoheptanedioate => L-Lysine. meso-2,6-Diaminoheptanedioate <=> L-Lysine + CO2 (R00451, EC 4.1.1.20). Catalysed by diaminopimelate decarboxylase: lysA (IAI47_03860).
L-Lysine <=> D-Lysine (R00460, EC 5.1.1.10). Catalysed by amino-acid racemase: IAI47_18995.
